AGORA2 Veillonella montpellierensis DSM 17217: Terpenoid backbone biosynthesis
Organism: Veillonella montpellierensis DSM 17217
14 reactions and 6 genes.

1. 1-deoxy-D-xylulose 5-phosphate synthase, EC 4.1.3.37
   Glyceraldehyde 3-phosphate + H+ + Pyruvate -> CO2 + 1-deoxy-D-xylulose 5-phosphate  (cytosol)

2. 1-deoxy-D-xylulose reductoisomerase, reversible, EC 1.1.1.267
   1-deoxy-D-xylulose 5-phosphate + H+ + NADPH <-> 2-C-methyl-D-erythritol 4-phosphate + NADP+  (cytosol)
   Genes: K357_RS0100280

3. 2-C-methyl-D-erythritol 4-phosphate cytidylyltransferase, EC 2.7.7.60
   2-C-methyl-D-erythritol 4-phosphate + CTP + H+ -> 4-(cytidine 5-diphospho)-2-C-methyl-D-erythritol + Diphosphate  (cytosol)

4. 4-(cytidine 5-diphospho)-2-C-methyl-D-erythritol kinase, EC 2.7.1.148
   4-(cytidine 5-diphospho)-2-C-methyl-D-erythritol + ATP -> 2-phospho-4-(cytidine 5-diphospho)-2-C-methyl-D-erythritol + ADP + H+  (cytosol)
   Genes: K357_RS0108210

5. 2-C-methyl-D-erythritol 2,4-cyclodiphosphate synthase, EC 4.6.1.12
   2-phospho-4-(cytidine 5-diphospho)-2-C-methyl-D-erythritol -> 2-C-methyl-D-erythritol 2,4-cyclodiphosphate + CMP  (cytosol)
   Genes: K357_RS0101130

6. 2C-methyl-D-erythritol 2,4 cyclodiphosphate dehydratase, EC 1.17.7.1
   2-C-methyl-D-erythritol 2,4-cyclodiphosphate + NADH -> 1-hydroxy-2-methyl-2-(E)-butenyl 4-diphosphate + H2O + NAD+  (cytosol)
   Genes: K357_RS0100270

7. 1-hydroxy-2-methyl-2-(E)-butenyl 4-diphosphate reductase (dmpp), EC 1.17.1.2
   1-hydroxy-2-methyl-2-(E)-butenyl 4-diphosphate + H+ + NADH -> Dimethylallyl diphosphate + H2O + NAD+  (cytosol)
   Genes: K357_RS0103390

8. 4-hydroxy-3-methylbut-2-enyl diphosphate reductase (NADP), reversible, EC 1.17.1.2
   1-hydroxy-2-methyl-2-(E)-butenyl 4-diphosphate + H+ + NADPH <-> Dimethylallyl diphosphate + H2O + NADP+  (cytosol)
   Genes: K357_RS0103390

9. 1-hydroxy-2-methyl-2-(E)-butenyl 4-diphosphate reductase (ipdp), EC 1.17.1.2
   1-hydroxy-2-methyl-2-(E)-butenyl 4-diphosphate + H+ + NADH -> H2O + Isopentenyl diphosphate + NAD+  (cytosol)
   Genes: K357_RS0103390

10. geranylgeranyltranstransferase, EC 2.5.1.81
   2-trans,6-trans,10-trans-geranylgeranyl diphosphate(3-) + Isopentenyl diphosphate -> all-trans-Pentaprenyl diphosphate + Diphosphate  (cytosol)
   Genes: K357_RS0101600

11. trans-pentaprenyltranstransferase, EC 2.5.1.90
   Isopentenyl diphosphate + all-trans-Pentaprenyl diphosphate -> all-trans-Hexaprenyl diphosphate + Diphosphate  (cytosol)
   Genes: K357_RS0101600

12. trans-hexaprenyltranstransferase, EC 2.5.1.30
   all-trans-Hexaprenyl diphosphate + Isopentenyl diphosphate -> all-trans-Heptaprenyl diphosphate + Diphosphate  (cytosol)
   Genes: K357_RS0101600

13. all-trans-Heptaprenyltransferase, EC 2.5.1.90
   all-trans-Heptaprenyl diphosphate + Isopentenyl diphosphate -> all-trans-Octaprenyl diphosphate + Diphosphate  (cytosol)

14. isopentenyl-diphosphateNAD(P)+ oxidoreductase, EC 1.17.1.2
   1-hydroxy-2-methyl-2-(E)-butenyl 4-diphosphate + H+ + NADPH -> H2O + Isopentenyl diphosphate + NADP+  (cytosol)
   Genes: K357_RS0103390

Genes: K357_RS0108210, K357_RS0103390, K357_RS0100280, K357_RS0101600, K357_RS0100270, K357_RS0101130